AGORA2 Escherichia coli KTE232: Tyrosine metabolism
Organism: Escherichia coli KTE232
19 reactions and 28 genes.

1. 3, 4-Dihydroxyphenylethyleneglycol:NAD+ Oxidoreductase, EC 1.1.1.1
   3,4-Dihydroxymandelaldehyde + H+ + NADH <-> 3,4-Dihydroxyphenylethyleneglycol + NAD+  (cytosol)
   Genes: WGQ_RS19800 or WGQ_RS00470 or WGQ_RS03925 or WGQ_RS14585 or WGQ_RS15565 or WP_000855625.1

2. 3-Hydroxyphenylacetate,NADH:oxygen oxidoreductase (3-hydroxylating), EC 1.14.13.3
   3-Hydroxyphenylacetate + H+ + NADH + O2 -> (3,4-dihydroxyphenyl)acetate + H2O + NAD+  (cytosol)
   Genes: WGQ_RS00205

3. 3,4-dihydroxyphenylacetate 2,3-dioxygenase, EC 1.13.11.15
   (3,4-dihydroxyphenyl)acetate + O2 -> 5-Carboxymethyl-2-hydroxymuconate semialdehyde + H+  (cytosol)
   Genes: (WP_000516990.1 or WGQ_RS00175) or (WGQ_RS00175 or WP_000516990.1)

4. 4 carboxy 2 hydroxymuconate 6 semialdehyde dehydrogenase, EC 1.1.1.312
   5-Carboxymethyl-2-hydroxymuconate semialdehyde + H2O + NAD+ -> 5-Carboxymethyl-2-hydroxymuconate + 2 H+ + NADH  (cytosol)
   Genes: WP_000757510.1 or WGQ_RS00170

5. 5 carboxymethyl 2 hydroxymuconate delta isomerase, EC 5.3.3.10
   5-Carboxymethyl-2-hydroxymuconate <-> 5-Carboxy-2-oxohept-3-enedioate  (cytosol)
   Genes: WGQ_RS00180

6. 5 carboxy 2 oxohept 3 enedioate decarboxylation, EC 4.1.1.68
   5-Carboxy-2-oxohept-3-enedioate + H+ -> 2-Hydroxyhepta-2-4-dienedioate + CO2  (cytosol)
   Genes: WGQ_RS00165

7. 2-hydroxyhepta-2,4-diene-1,7-dioate isomerase, EC 4.1.1.68
   2-Hydroxyhepta-2-4-dienedioate <-> 2-Oxohept-3-ene-1,7-dioate  (cytosol)
   Genes: WP_000679090.1 or WGQ_RS00165

8. 2-oxo-hept-3-ene-1,7-dioate hydratase, EC 4.2.1.-
   2-Oxohept-3-ene-1,7-dioate + H2O -> 2,4-Dihydroxyhept-2-enedioate  (cytosol)
   Genes: WP_000459750.1 or WGQ_RS00185

9. 2,4-dihydroxyhept-2-ene-1,7-dioic acid aldolase, EC 4.1.2.52
   2,4-Dihydroxyhept-2-enedioate -> Pyruvate + Succinic semialdehyde  (cytosol)
   Genes: WGQ_RS00190

10. Arogenate dehydrogenase (NAD+), EC 1.3.1.43
   L-Arogenate + NAD+ <-> CO2 + NADH + L-tyrosine  (cytosol)
   Genes: 1169365.3.2773_10_23.peg

11. 2-iminoacetate synthase
   S-Adenosyl-L-methionine + NADPH + L-tyrosine <-> 5-Deoxyadenosine + H+ + Iminoglycine + L-methionine + NADP+ + p-Cresol  (cytosol)
   Genes: 1169365.3.4224.peg

12. Tyrosine Transaminase, EC 2.6.1.1, 2.6.1.5, 2.6.1.57, 2.6.1.9
   2-Oxoglutarate + L-tyrosine <-> 3-(4-hydroxyphenyl)pyruvate + L-glutamate  (cytosol)
   Genes: 1169365.3.1027_21.peg or 1169365.3.2205_20.peg or 1169365.3.4292_16.peg or 1169365.3.4565_21.peg

13. 4-Hydroxyphenylpyruvate:Oxygen Oxidoreductase, EC 1.13.11.27
   3-(4-hydroxyphenyl)pyruvate + O2 -> CO2 + homogentisate  (cytosol)
   Genes: WGQ_RS00735 or WGQ_RS00735

14. 4-Hydroxyphenylpyruvate:oxygen oxidoreductase (decarboxylating)
   2 3-(4-hydroxyphenyl)pyruvate + O2 -> 2 4-hydroxyphenylacetate + 2 CO2  (cytosol)
   Genes: WP_000815362.1

15. 4-hydroxyphenylacetate,nadh[c]:oxygen oxidoreductase (3-hydroxylating), EC 1.14.13.3
   4-hydroxyphenylacetate + H+ + NADH + O2 -> (3,4-dihydroxyphenyl)acetate + H2O + NAD+  (cytosol)
   Genes: WGQ_RS00205

16. 3-Maleylpyruvate cis-trans-isomerase
   Maleylpyruvate <-> 3-Fumarylpyruvate  (cytosol)
   Genes: WP_000861334.1

17. prephenate dehydrogenase, EC 1.3.1.12
   NAD+ + Prephenate -> 3-(4-hydroxyphenyl)pyruvate + CO2 + NADH  (cytosol)
   Genes: 1169365.3.2773_10_23.peg

18. PrephenateNADP+ oxidoreductase(decarboxylating), EC 1.3.1.13
   NADP+ + Prephenate -> 3-(4-hydroxyphenyl)pyruvate + CO2 + NADPH  (cytosol)
   Genes: WGQ_RS08750

19. Tyramine:Oxygen Oxidoreductase (Deaminating) (Flavin-Containing) (Cytosol), EC 1.4.3.21, 1.4.3.4, 1.4.9.2, 1.4.99.4
   H2O + O2 + Tyramine -> (4-hydroxyphenyl)acetaldehyde + Hydrogen peroxide + Ammonium  (cytosol)
   Genes: WGQ_RS14985